AGORA2 Escherichia coli 95 0183: Flavonoid, isoflavonoid, and polyphenol metabolism
Organism: Escherichia coli 95 0183
23 reactions and 20 genes.

reaction | equation | compartment | EC | gene rule | PMID
AMZMT: S-Adenosyl-L-methionine:zymosterol C-methyltransferase | S-Adenosyl-L-methionine + zymosterol <=> S-Adenosyl-L-homocysteine + Fecosterol + H+ | cytosol | - | EC950183_RS08270 or WP_000816232.1 | -
CARTNLMT: S-Adenosyl-L-methionine: Cycloartenol Methyltransferase | S-Adenosyl-L-methionine + Cycloartenol <=> 24-Methylenecycloartanol + S-Adenosyl-L-homocysteine + H+ | cytosol | - | EC950183_RS08270 or WP_000816232.1 | -
CCLYSMT: S-Adenosyl-L-methionine:cytochrome-c-L-lysine N6-methyltransferase | Protein N6,N6-dimethyl-L-lysine + S-Adenosyl-L-methionine <=> Protein N6,N6,N6-trimethyl-L-lysine + S-Adenosyl-L-homocysteine | cytosol | - | EC950183_RS11165 | -
CLYSMT: S-Adenosyl-L-methionine:calmodulin-L-lysine N6-methyltransferase | S-Adenosyl-L-methionine + Calmodulin L-lysine <=> S-Adenosyl-L-homocysteine + Calmodulin N6-methyl-L-lysine + H+ | cytosol | - | EC950183_RS11165 | -
MDHHTMT: S-adenosyl-L-methionine:16-methoxy-2,3-dihydro-3-hydroxytabersonine N-methyltransferase | 16-Methoxy-2,3-dihydro-3-hydroxytabersonine + S-Adenosyl-L-methionine <=> S-Adenosyl-L-homocysteine + Deacetoxyvindoline + H+ | cytosol | - | WP_000805473.1 or EC950183_RS23770 | -
SMTHFMT: S-Adenosyl-L-methionine:5,7,4-trihydroxyflavone 4-O-methyltransferase | S-Adenosyl-L-methionine + Apigenin <=> Acacetin + S-Adenosyl-L-homocysteine + H+ | cytosol | - | EC950183_RS14720 or WP_000098902.1 | -
HCCOAHCLT: hydroxycinnamoyl-CoA:anthocyanidin 3,5-diglucoside 5-O-glucoside-6-O-hydroxycinnamoyltransferase | Caffeoyl-CoA + Pelargonidin 3,5-di-beta-D-glucoside <=> CoA + H+ + Pelargonidin 3-glucoside 5-caffeoylglucoside | cytosol | - | EC950183_RS03415 | -
HCCOAHCMLT: hydroxycinnamoyl-CoA:anthocyanidin 3,5-diglucoside 5-O-glucoside-6-O-hydroxycinnamoyltransferase | Caffeoyl-CoA + Delphinidin 3,5-diglucoside <=> CoA + Delphinidin 3-glucoside 5-caffoyl-glucoside + H+ | cytosol | - | EC950183_RS03415 | -
HCCOAHCT: hydroxycinnamoyl-CoA:anthocyanidin 3,5-diglucoside 5-O-glucoside-6-O-hydroxycinnamoyltransferase | 4-coumaroyl-CoA(4-) + Pelargonidin 3,5-di-beta-D-glucoside <=> Pelargonidin 3-O-beta-D-glucoside 5-O-(6-coumaroyl-beta-D-glucoside) + CoA | cytosol | - | EC950183_RS03415 | -
HCLCOAHCT: hydroxycinnamoyl-CoA:anthocyanidin 3,5-diglucoside 5-O-glucoside-6-O-hydroxycinnamoyltransferase | 4-coumaroyl-CoA(4-) + Delphinidin 3,5-diglucoside <=> Delphinidin 3-O-beta-D-glucoside 5-O-(6-coumaroyl-beta-D-glucoside) + CoA | cytosol | - | EC950183_RS03415 | -
HCMLCOAHCLT: hydroxycinnamoyl-CoA:anthocyanidin 3,5-diglucoside 5-O-glucoside-6-O-hydroxycinnamoyltransferase | Caffeoyl-CoA + Cyanin <=> Cyanidin 3-glucoside 5-caffeoylglucoside + CoA + H+ | cytosol | - | EC950183_RS03415 | -
HCMLCOAHCT: hydroxycinnamoyl-CoA:anthocyanidin 3,5-diglucoside 5-O-glucoside-6-O-hydroxycinnamoyltransferase | 4-coumaroyl-CoA(4-) + Cyanin <=> Cyanidin 3-O-beta-D-glucoside 5-O-(6-coumaroyl-beta-D-glucoside) + CoA | cytosol | - | EC950183_RS03415 | -
KVTNHHL: Kievitone-hydrate hydro-lyase | Kievitone hydrate <=> H2O + Kievitone | cytosol | - | EC950183_RS16190 | -
MBFRLAAH: 4-Methylumbelliferyl-acetate acylhydrolase | 4-Methylumbelliferyl acetate + H2O <=> Acetate + H+ + Hymecromone | cytosol | - | WP_000801803.1 or EC950183_RS21870 | -
MCOAMT: Malonyl-CoA:anthranilate N-malonyltransferase | anthranilate + Malonyl-CoA <=> CoA + N-Malonylanthranilate | cytosol | - | WP_001186649.1 or EC950183_RS23620 | -
MNDLTOR: (R)-mandelate:NAD+ 2-oxidoreductase | NAD+ + (R)-Mandelate <=> Benzoylformate + H+ + NADH | cytosol | - | EC950183_RS05450 or WP_000799956.1 | -
QRCTNOR: quercetin:oxygen 2,3-oxidoreductase (decyclizing) | O2 + Quercetin <=> 2-Protocatechoylphloroglucinolcarboxylate + carbon monoxide | cytosol | - | WP_000639806.1 | -
RCTRNLOR: (R)-(+)-Citronellal:NAD+ Oxidoreductase | H2O + NAD+ + (R)-(+)-Citronellal <=> Citronellate + 2 H+ + NADH | cytosol | - | WP_000799956.1 or EC950183_RS05450 | -
SCTRNLOR: (S)-(-)-Citronellal:NAD+ Oxidoreductase | H2O + NAD+ + (S)-3,7-Dimethyloct-6-enal <=> Citronellate + 2 H+ + NADH | cytosol | - | WP_000799956.1 or EC950183_RS05450 | -
TMCOR: thiomorpholine-3-carboxylate:NADP+ 5,6-oxidoreductase | NADP+ + Thiomorpholine 3-carboxylate <=> 3,4-Dehydrothiomorpholine-3-carboxylate + H+ + NADPH | cytosol | - | WP_001028095.1 or EC950183_RS19340 | -
TMRPNCOR: thiomorpholine-3-carboxylate:NAD+ 5,6-oxidoreductase | NAD+ + Thiomorpholine 3-carboxylate <=> 3,4-Dehydrothiomorpholine-3-carboxylate + H+ + NADH | cytosol | - | EC950183_RS19340 or WP_001028095.1 | -
VXNTHNNI: violaxanthin-neoxanthin isomerase (epoxide-opening) | Violaxanthin <=> Neoxanthin | cytosol | - | EC950183_RS20555 or EC950183_RS24445 | -
VXTHNNXI: violaxanthin-neoxanthin isomerase (epoxide-opening) | 9-cis-Neoxanthin <=> 9-cis-Violaxanthin | cytosol | - | EC950183_RS20555 or EC950183_RS24445 | -

Genes: EC950183_RS08270, WP_000816232.1, EC950183_RS11165, EC950183_RS03415, EC950183_RS16190, WP_000801803.1, EC950183_RS21870, WP_001186649.1, EC950183_RS23620, WP_000805473.1, EC950183_RS23770, EC950183_RS05450, WP_000799956.1, WP_000639806.1, EC950183_RS14720, WP_000098902.1, WP_001028095.1, EC950183_RS19340, EC950183_RS20555, EC950183_RS24445